Cardiolipin Biosynthesis CL(18:2(9Z,12Z)/18:2(9Z,12Z)/14:0/20:2(11Z,14Z)) (SMP0217610)

Organism: Homo sapiens
Category: Metabolite Pathway / Metabolic

Summary
Cardiolipin (CL) is an important component of the inner mitochondrial membrane where it constitutes about 20% of the total lipid composition. It is essential for the optimal function of numerous enzymes that are involved in mitochondrial energy metabolism (Wikipedia). Cardiolipin biosynthesis occurs mainly in the mitochondria, but there also exists an alternative synthesis route for CDP-diacylglycerol that takes place in the endoplasmic reticulum. This second route may supplement this pathway. All membrane-localized enzymes are coloured dark green in the image. First, dihydroxyacetone phosphate (or glycerone phosphate) from glycolysis is used by the cytosolic enzyme glycerol-3-phosphate dehydrogenase [NAD(+)] to synthesize sn-glycerol 3-phosphate. Second, the mitochondrial outer membrane enzyme glycerol-3-phosphate acyltransferase esterifies an acyl-group to the sn-1 position of sn-glycerol 3-phosphate to form 1-acyl-sn-glycerol 3-phosphate (lysophosphatidic acid or LPA). Third, the enzyme 1-acyl-sn-glycerol-3-phosphate acyltransferase converts LPA into phosphatidic acid (PA or 1,2-diacyl-sn-glycerol 3-phosphate) by esterifying an acyl-group to the sn-2 position of the glycerol backbone. PA is then transferred to the inner mitochondrial membrane to continue cardiolipin synthesis. Fourth, magnesium-dependent phosphatidate cytidylyltransferase catalyzes the conversion of PA into CDP-diacylglycerol. Fifth, CDP-diacylglycerol--glycerol-3-phosphate 3-phosphatidyltransferase synthesizes phosphatidylglycerophosphate (PGP). Sixth, phosphatidylglycerophosphatase and protein-tyrosine phosphatase dephosphorylates PGP to form phosphatidylglycerol (PG). Last, cardiolipin synthase catalyzes the synthesis of cardiolipin by transferring a phosphatidyl group from a second CDP-diacylglycerol to PG. It requires a divalent metal cation cofactor.

References
PMID 16678169, PMID 21173190, PMID 22409430, PMID 16460752, PMID 24549054, PMID 7772607, PMID 14702039, PMID 17974005